Metabolic pathways - Streptomyces huasconensis (part 2 of 9)
KEGG pathway shk01100
Organism: Streptomyces huasconensis (Prokaryotes > Bacteria > Actinomycetota > Streptomyces)
Derived from the reference map by orthology, which does not show that the pathway is active here.

Cobalamin biosynthesis, cobyrinate a,c-diamide => cobalamin (module M00122, complete in this genome)
6. New starting compound: Dimethylbenzimidazole <=> N1-(5-Phospho-alpha-D-ribosyl)-5,6-dimethylbenzimidazole. Nicotinate D-ribonucleotide + Dimethylbenzimidazole <=> Nicotinate + N1-(5-Phospho-alpha-D-ribosyl)-5,6-dimethylbenzimidazole + H+ (R04148, EC 2.4.2.21). Catalysed by nicotinate-nucleotide--dimethylbenzimidazole phosphoribosyltransferase: cobT (J2N69_05830), cobT (J2N69_09375).
7. N1-(5-Phospho-alpha-D-ribosyl)-5,6-dimethylbenzimidazole <=> alpha-Ribazole. N1-(5-Phospho-alpha-D-ribosyl)-5,6-dimethylbenzimidazole + H2O <=> alpha-Ribazole + Orthophosphate (R04594, EC 3.1.3.73). Catalysed by ribonuclease H / adenosylcobalamin/alpha-ribazole phosphatase: J2N69_10145.
8. Adenosine-GDP-cobinamide + alpha-Ribazole <=> Cobamide coenzyme. Cobamide coenzyme + GMP <=> Adenosine-GDP-cobinamide + alpha-Ribazole (R05223, EC 2.7.8.26). Catalysed by adenosylcobinamide-GDP ribazoletransferase: J2N69_09395.

Riboflavin biosynthesis, plants and bacteria, GTP => riboflavin/FMN/FAD (module M00125, complete in this genome)
1. GTP <=> 2,5-Diamino-6-(5-phospho-D-ribosylamino)pyrimidin-4(3H)-one. GTP + 4 H2O <=> Formate + 2,5-Diamino-6-(5-phospho-D-ribosylamino)pyrimidin-4(3H)-one + 2 Orthophosphate (R00425, EC 3.5.4.25). Catalysed by 3,4-dihydroxy 2-butanone 4-phosphate synthase / GTP cyclohydrolase II: J2N69_05275.
2. 2,5-Diamino-6-(5-phospho-D-ribosylamino)pyrimidin-4(3H)-one <=> 5-Amino-6-(5'-phosphoribosylamino)uracil. 2,5-Diamino-6-(5-phospho-D-ribosylamino)pyrimidin-4(3H)-one + H2O <=> 5-Amino-6-(5'-phosphoribosylamino)uracil + Ammonia (R03459, EC 3.5.4.26). Catalysed by diaminohydroxyphosphoribosylaminopyrimidine deaminase / 5-amino-6-(5-phosphoribosylamino)uracil reductase: ribD (J2N69_05290).
3. 5-Amino-6-(5'-phosphoribosylamino)uracil <=> 5-Amino-6-(5'-phospho-D-ribitylamino)uracil. 5-Amino-6-(5'-phospho-D-ribitylamino)uracil + NADP+ <=> 5-Amino-6-(5'-phosphoribosylamino)uracil + NADPH + H+ (R03458, EC 1.1.1.193). Catalysed by diaminohydroxyphosphoribosylaminopyrimidine deaminase / 5-amino-6-(5-phosphoribosylamino)uracil reductase: ribD.
4. 5-Amino-6-(5'-phospho-D-ribitylamino)uracil <=> 5-Amino-6-(1-D-ribitylamino)uracil. 5-Amino-6-(5'-phospho-D-ribitylamino)uracil + H2O <=> 5-Amino-6-(1-D-ribitylamino)uracil + Orthophosphate (R07280, EC 3.1.3.104). Catalysed by FMN hydrolase / 5-amino-6-(5-phospho-D-ribitylamino)uracil phosphatase: J2N69_04295.
5. New starting compound: D-Ribulose 5-phosphate <=> L-3,4-Dihydroxybutan-2-one 4-phosphate. D-Ribulose 5-phosphate <=> L-3,4-Dihydroxybutan-2-one 4-phosphate + Formate (R07281, EC 4.1.99.12). Catalysed by 3,4-dihydroxy 2-butanone 4-phosphate synthase / GTP cyclohydrolase II: J2N69_05275.
6. 5-Amino-6-(1-D-ribitylamino)uracil + L-3,4-Dihydroxybutan-2-one 4-phosphate <=> 6,7-Dimethyl-8-(D-ribityl)lumazine. 5-Amino-6-(1-D-ribitylamino)uracil + L-3,4-Dihydroxybutan-2-one 4-phosphate <=> 6,7-Dimethyl-8-(D-ribityl)lumazine + 2 H2O + Orthophosphate (R04457, EC 2.5.1.78). Catalysed by 6,7-dimethyl-8-ribityllumazine synthase: ribH (J2N69_05270).
7. 6,7-Dimethyl-8-(D-ribityl)lumazine <=> Riboflavin. 2 6,7-Dimethyl-8-(D-ribityl)lumazine <=> Riboflavin + 5-Amino-6-(1-D-ribitylamino)uracil (R00066, EC 2.5.1.9). Catalysed by riboflavin synthase: J2N69_05285.
8. Riboflavin <=> FMN. ATP + Riboflavin <=> ADP + FMN (R00549, EC 2.7.1.26). Catalysed by riboflavin kinase / FMN adenylyltransferase: J2N69_27255.
9. FMN <=> FAD. ATP + FMN <=> Diphosphate + FAD (R00161, EC 2.7.7.2). Catalysed by riboflavin kinase / FMN adenylyltransferase: J2N69_27255.

Gluconeogenesis, oxaloacetate => fructose-6P (module M00003, complete in this genome)
1. Oxaloacetate <=> Phosphoenolpyruvate. GTP + Oxaloacetate <=> GDP + Phosphoenolpyruvate + CO2 (R00431, EC 4.1.1.32). Catalysed by phosphoenolpyruvate carboxykinase (GTP): J2N69_23460. Alternatively: ITP + Oxaloacetate <=> IDP + Phosphoenolpyruvate + CO2 (R00726, EC 4.1.1.32). Catalysed by phosphoenolpyruvate carboxykinase (GTP): J2N69_23460.
2. Phosphoenolpyruvate <=> 2-Phospho-D-glycerate. Reaction R00658 (eno), as in step 9 of module M00001.
3. 2-Phospho-D-glycerate <=> 3-Phospho-D-glycerate. Reaction R01518 (J2N69_16890, J2N69_02440), as in step 8 of module M00001.
4. 3-Phospho-D-glycerate <=> 3-Phospho-D-glyceroyl phosphate. Reaction R01512 (J2N69_08085), as in step 7 of module M00001.
5. 3-Phospho-D-glyceroyl phosphate <=> D-Glyceraldehyde 3-phosphate. Reaction R01061 (gap, J2N69_32650), as in step 6 of module M00001.
6. D-Glyceraldehyde 3-phosphate <=> Glycerone phosphate. Reaction R01015 (tpiA), as in step 5 of module M00001.
7. Glycerone phosphate + D-Glyceraldehyde 3-phosphate <=> D-Fructose 1,6-bisphosphate. Reaction R01068 (J2N69_16675, fbaA), as in step 4 of module M00001.
8. D-Fructose 1,6-bisphosphate <=> D-Fructose 6-phosphate. D-Fructose 1,6-bisphosphate + H2O <=> D-Fructose 6-phosphate + Orthophosphate (R00762, EC 3.1.3.11). Catalysed by fructose-1,6-bisphosphatase II: glpX (J2N69_23755).

C5 isoprenoid biosynthesis, non-mevalonate pathway (module M00096, complete in this genome)
1. D-Glyceraldehyde 3-phosphate + Pyruvate <=> 1-Deoxy-D-xylulose 5-phosphate. Pyruvate + D-Glyceraldehyde 3-phosphate <=> 1-Deoxy-D-xylulose 5-phosphate + CO2 (R05636, EC 2.2.1.7). Catalysed by 1-deoxy-D-xylulose-5-phosphate synthase: dxs (J2N69_29245), dxs (J2N69_32865).
2. 1-Deoxy-D-xylulose 5-phosphate <=> 2-C-Methyl-D-erythritol 4-phosphate. 2-C-Methyl-D-erythritol 4-phosphate + NADP+ <=> 1-Deoxy-D-xylulose 5-phosphate + NADPH + H+ (R05688, EC 1.1.1.267). Catalysed by 1-deoxy-D-xylulose-5-phosphate reductoisomerase: dxr (J2N69_27170).
3. 2-C-Methyl-D-erythritol 4-phosphate <=> 4-(Cytidine 5'-diphospho)-2-C-methyl-D-erythritol. 2-C-Methyl-D-erythritol 4-phosphate + CTP <=> 4-(Cytidine 5'-diphospho)-2-C-methyl-D-erythritol + Diphosphate (R05633, EC 2.7.7.60). Catalysed by 2-C-methyl-D-erythritol 4-phosphate cytidylyltransferase: ispD (J2N69_16835).
4. 4-(Cytidine 5'-diphospho)-2-C-methyl-D-erythritol <=> 2-Phospho-4-(cytidine 5'-diphospho)-2-C-methyl-D-erythritol. 4-(Cytidine 5'-diphospho)-2-C-methyl-D-erythritol + ATP <=> 2-Phospho-4-(cytidine 5'-diphospho)-2-C-methyl-D-erythritol + ADP (R05634, EC 2.7.1.148). Catalysed by 4-diphosphocytidyl-2-C-methyl-D-erythritol kinase: J2N69_14705.
5. 2-Phospho-4-(cytidine 5'-diphospho)-2-C-methyl-D-erythritol <=> 2-C-Methyl-D-erythritol 2,4-cyclodiphosphate. 2-Phospho-4-(cytidine 5'-diphospho)-2-C-methyl-D-erythritol <=> 2-C-Methyl-D-erythritol 2,4-cyclodiphosphate + CMP (R05637, EC 4.6.1.12). Catalysed by 2-C-methyl-D-erythritol 2,4-cyclodiphosphate synthase: ispF (J2N69_16830).
6. 2-C-Methyl-D-erythritol 2,4-cyclodiphosphate <=> 1-Hydroxy-2-methyl-2-butenyl 4-diphosphate. 2-C-Methyl-D-erythritol 2,4-cyclodiphosphate + 2 Reduced ferredoxin <=> 1-Hydroxy-2-methyl-2-butenyl 4-diphosphate + H2O + 2 Oxidized ferredoxin (R08689, EC 1.17.7.1). Catalysed by (E)-4-hydroxy-3-methylbut-2-enyl-diphosphate synthase: ispG (J2N69_27180). Alternatively: 1-Hydroxy-2-methyl-2-butenyl 4-diphosphate + H2O + Oxidized flavodoxin <=> 2-C-Methyl-D-erythritol 2,4-cyclodiphosphate + Reduced flavodoxin (R10859, EC 1.17.7.3). Catalysed by (E)-4-hydroxy-3-methylbut-2-enyl-diphosphate synthase: ispG.
7. 1-Hydroxy-2-methyl-2-butenyl 4-diphosphate <=> Isopentenyl diphosphate. 1-Hydroxy-2-methyl-2-butenyl 4-diphosphate + 2 Reduced ferredoxin + 2 H+ <=> Isopentenyl diphosphate + 2 Oxidized ferredoxin + H2O (R05884, EC 1.17.7.4). Catalysed by 4-hydroxy-3-methylbut-2-en-1-yl diphosphate reductase: J2N69_23785.
8. Isopentenyl diphosphate <=> Dimethylallyl diphosphate (R01123, EC 5.3.3.2). Catalysed by isopentenyl-diphosphate Delta-isomerase: idi (J2N69_32780).

Heme biosynthesis, bacteria, glutamyl-tRNA => coproporphyrin III => heme (module M00926, complete in this genome)
1. L-Glutamyl-tRNA(Glu) <=> (S)-4-Amino-5-oxopentanoate. L-Glutamyl-tRNA(Glu) + NADPH + H+ <=> (S)-4-Amino-5-oxopentanoate + tRNA(Glu) + NADP+ (R04109, EC 1.2.1.70). Catalysed by glutamyl-tRNA reductase: J2N69_21080.
2. (S)-4-Amino-5-oxopentanoate <=> 5-Aminolevulinate. 5-Aminolevulinate <=> (S)-4-Amino-5-oxopentanoate (R02272, EC 5.4.3.8). Catalysed by glutamate-1-semialdehyde 2,1-aminomutase: J2N69_02515, hemL (J2N69_21220).
3. 5-Aminolevulinate <=> Porphobilinogen. 2 5-Aminolevulinate <=> Porphobilinogen + 2 H2O (R00036, EC 4.2.1.24). Catalysed by porphobilinogen synthase: hemB (J2N69_21095).
4. Porphobilinogen <=> Hydroxymethylbilane. 4 Porphobilinogen + H2O <=> Hydroxymethylbilane + 4 Ammonia (R00084, EC 2.5.1.61). Catalysed by hydroxymethylbilane synthase: hemC (J2N69_21085), hemC (J2N69_34865).
5. Hydroxymethylbilane <=> Uroporphyrinogen III. Hydroxymethylbilane <=> Uroporphyrinogen III + H2O (R03165, EC 4.2.1.75). Catalysed by uroporphyrinogen-III synthase: J2N69_13595; uroporphyrinogen III methyltransferase / synthase: J2N69_21090.
6. Uroporphyrinogen III <=> Coproporphyrinogen III. Uroporphyrinogen III <=> Coproporphyrinogen III + 4 CO2 (R03197, EC 4.1.1.37). Catalysed by uroporphyrinogen decarboxylase: hemE (J2N69_29315).
7. Coproporphyrinogen III <=> Coproporphyrin III. Coproporphyrinogen III + 3 Oxygen <=> Coproporphyrin III + 3 Hydrogen peroxide (R04178, EC 1.3.3.15). Catalysed by protoporphyrinogen/coproporphyrinogen III oxidase: hemG (J2N69_29335).
8. Coproporphyrin III <=> Fe-coproporphyrin III. Fe-coproporphyrin III + 2 H+ <=> Coproporphyrin III + Fe2+ (R11329, EC 4.99.1.9). Catalysed by protoporphyrin/coproporphyrin ferrochelatase: J2N69_27975.
9. Fe-coproporphyrin III <=> Heme. Fe-coproporphyrin III + 2 Hydrogen peroxide <=> Heme + 2 CO2 + 4 H2O (R11522, EC 1.3.98.5). Catalysed by hydrogen peroxide-dependent heme synthase: J2N69_29340.

Deoxyribonucleotide biosynthesis, ADP/GDP/CDP/UDP => dATP/dGTP/dCTP/dUTP (module M00053, complete in this genome)
1. ADP <=> dADP. dADP + Thioredoxin disulfide + H2O <=> Thioredoxin + ADP (R02017, EC 1.17.4.1). Catalysed by ribonucleoside-diphosphate reductase alpha chain: J2N69_24790, J2N69_27715; ribonucleoside-diphosphate reductase beta chain: J2N69_24785.
2. dADP <=> dATP. ATP + dADP <=> ADP + dATP (R01137, EC 2.7.4.6). Catalysed by nucleoside-diphosphate kinase: ndk (J2N69_11865).
3. New starting compound: GDP <=> dGDP. dGDP + Thioredoxin disulfide + H2O <=> GDP + Thioredoxin (R02019, EC 1.17.4.1). Catalysed by ribonucleoside-diphosphate reductase alpha chain: J2N69_24790, J2N69_27715; ribonucleoside-diphosphate reductase beta chain: J2N69_24785.
4. dGDP <=> dGTP. ATP + dGDP <=> ADP + dGTP (R01857, EC 2.7.4.6). Catalysed by nucleoside-diphosphate kinase: ndk.
5. New starting compound: CDP <=> dCDP. dCDP + Thioredoxin disulfide + H2O <=> Thioredoxin + CDP (R02024, EC 1.17.4.1). Catalysed by ribonucleoside-diphosphate reductase alpha chain: J2N69_24790, J2N69_27715; ribonucleoside-diphosphate reductase beta chain: J2N69_24785.
6. dCDP <=> dCTP. ATP + dCDP <=> ADP + dCTP (R02326, EC 2.7.4.6). Catalysed by nucleoside-diphosphate kinase: ndk.
7. New starting compound: UDP <=> dUDP. dUDP + Thioredoxin disulfide + H2O <=> Thioredoxin + UDP (R02018, EC 1.17.4.1). Catalysed by ribonucleoside-diphosphate reductase alpha chain: J2N69_24790, J2N69_27715; ribonucleoside-diphosphate reductase beta chain: J2N69_24785.
8. dUDP <=> dUTP. ATP + dUDP <=> ADP + dUTP (R02331, EC 2.7.4.6). Catalysed by nucleoside-diphosphate kinase: ndk.

Siroheme biosynthesis, glutamyl-tRNA => siroheme (module M00846, complete in this genome)
1. L-Glutamyl-tRNA(Glu) <=> (S)-4-Amino-5-oxopentanoate. Reaction R04109 (J2N69_21080), as in step 1 of module M00926.
2. (S)-4-Amino-5-oxopentanoate <=> 5-Aminolevulinate. Reaction R02272 (J2N69_02515, hemL), as in step 2 of module M00926.
3. 5-Aminolevulinate <=> Porphobilinogen. Reaction R00036 (hemB), as in step 3 of module M00926.
4. Porphobilinogen <=> Hydroxymethylbilane. Reaction R00084 (hemC), as in step 4 of module M00926.
5. Hydroxymethylbilane <=> Uroporphyrinogen III. Reaction R03165 (J2N69_13595, J2N69_21090), as in step 5 of module M00926.
6. Uroporphyrinogen III <=> Precorrin 2. 2 S-Adenosyl-L-methionine + Uroporphyrinogen III <=> 2 S-Adenosyl-L-homocysteine + Precorrin 2 (R03194, EC 2.1.1.107). Catalysed by uroporphyrin-III C-methyltransferase / precorrin-2 dehydrogenase / sirohydrochlorin ferrochelatase: cobA (J2N69_05825); uroporphyrinogen III methyltransferase / synthase: J2N69_21090.
7. Precorrin 2 <=> Sirohydrochlorin. Precorrin 2 + NAD+ <=> Sirohydrochlorin + NADH + H+ (R03947, EC 1.3.1.76). Catalysed by uroporphyrin-III C-methyltransferase / precorrin-2 dehydrogenase / sirohydrochlorin ferrochelatase: cobA.
8. Sirohydrochlorin <=> Siroheme. Siroheme + 2 H+ <=> Fe2+ + Sirohydrochlorin (R02864, EC 4.99.1.4). Catalysed by uroporphyrin-III C-methyltransferase / precorrin-2 dehydrogenase / sirohydrochlorin ferrochelatase: cobA.

Pentalenolactone biosynthesis, farnesyl-PP => pentalenolactone (module M00819, complete in this genome)
1. trans,trans-Farnesyl diphosphate <=> Pentalenene. trans,trans-Farnesyl diphosphate <=> Pentalenene + Diphosphate (R02305, EC 4.2.3.7). Catalysed by pentalenene synthase: J2N69_35805.
2. Pentalenene <=> Pentalen-13-al. Pentalenene + 4 Reduced ferredoxin + 4 H+ + 2 Oxygen <=> Pentalen-13-al + 4 Oxidized ferredoxin + 3 H2O (R09814, EC 1.14.15.32). Catalysed by pentalenene oxygenase: J2N69_35800.
3. Pentalen-13-al <=> 1-Deoxypentalenate. Reaction R11315. No gene is listed for this step.
4. 1-Deoxypentalenate <=> 1-Deoxy-11beta-hydroxypentalenate. 1-Deoxypentalenate + 2-Oxoglutarate + Oxygen <=> 1-Deoxy-11beta-hydroxypentalenate + Succinate + CO2 (R10157, EC 1.14.11.35). Catalysed by 1-deoxypentalenic acid 11beta-hydroxylase: J2N69_35835.
5. 1-Deoxy-11beta-hydroxypentalenate <=> 1-Deoxy-11-oxopentalenate. 1-Deoxy-11beta-hydroxypentalenate + NAD+ <=> 1-Deoxy-11-oxopentalenate + NADH + H+ (R10156, EC 1.1.1.340). Catalysed by 1-deoxy-11beta-hydroxypentalenate dehydrogenase: J2N69_35825.
6. 1-Deoxy-11-oxopentalenate <=> Pentalenolactone D. 1-Deoxy-11-oxopentalenate + NADPH + H+ + Oxygen <=> Pentalenolactone D + NADP+ + H2O (R10154, EC 1.14.13.170). Catalysed by pentalenolactone D synthase: J2N69_35820.
7. Pentalenolactone D <=> Pentalenolactone F. Pentalenolactone D + 2 2-Oxoglutarate + 2 Oxygen <=> Pentalenolactone F + 2 Succinate + 2 CO2 + H2O (R10145, EC 1.14.11.36). Catalysed by pentalenolactone F synthase: J2N69_35815.
8. Pentalenolactone F <=> Pentalenolactone. Pentalenolactone F + Oxygen + 2 Reduced ferredoxin + 2 H+ <=> Pentalenolactone + 2 Oxidized ferredoxin + 2 H2O (R10162, EC 1.14.19.8). Catalysed by pentalenolactone synthase: J2N69_35840.

UDP-MurNAc biosynthesis, Fru-6P => UDP-MurNAc (module M00995, complete in this genome)
1. D-Fructose 6-phosphate <=> D-Glucosamine 6-phosphate. L-Glutamine + D-Fructose 6-phosphate <=> L-Glutamate + D-Glucosamine 6-phosphate (R00768, EC 2.6.1.16). Catalysed by glutamine---fructose-6-phosphate transaminase (isomerizing): glmS (J2N69_12670).
2. D-Glucosamine 6-phosphate <=> alpha-D-Glucosamine 1-phosphate. alpha-D-Glucosamine 1-phosphate <=> D-Glucosamine 6-phosphate (R02060, EC 5.4.2.10). Catalysed by phosphoglucosamine mutase: glmM (J2N69_22195).
3. alpha-D-Glucosamine 1-phosphate <=> N-Acetyl-alpha-D-glucosamine 1-phosphate. Acetyl-CoA + alpha-D-Glucosamine 1-phosphate <=> CoA + N-Acetyl-alpha-D-glucosamine 1-phosphate (R05332, EC 2.3.1.157). Catalysed by bifunctional UDP-N-acetylglucosamine pyrophosphorylase / glucosamine-1-phosphate N-acetyltransferase: glmU (J2N69_14585).
4. N-Acetyl-alpha-D-glucosamine 1-phosphate <=> UDP-N-acetyl-alpha-D-glucosamine. UTP + N-Acetyl-alpha-D-glucosamine 1-phosphate <=> Diphosphate + UDP-N-acetyl-alpha-D-glucosamine (R00416, EC 2.7.7.23). Catalysed by bifunctional UDP-N-acetylglucosamine pyrophosphorylase / glucosamine-1-phosphate N-acetyltransferase: glmU.
5. UDP-N-acetyl-alpha-D-glucosamine <=> UDP-N-acetyl-3-(1-carboxyvinyl)-D-glucosamine. Phosphoenolpyruvate + UDP-N-acetyl-alpha-D-glucosamine <=> UDP-N-acetyl-3-(1-carboxyvinyl)-D-glucosamine + Orthophosphate (R00660, EC 2.5.1.7). Catalysed by UDP-N-acetylglucosamine 1-carboxyvinyltransferase: murA (J2N69_13560), J2N69_29115.
6. UDP-N-acetyl-3-(1-carboxyvinyl)-D-glucosamine <=> UDP-N-acetylmuramate. UDP-N-acetylmuramate + NAD+ <=> UDP-N-acetyl-3-(1-carboxyvinyl)-D-glucosamine + NADH + H+ (R03191, EC 1.3.1.98). Catalysed by UDP-N-acetylmuramate dehydrogenase: J2N69_21905. Alternatively: UDP-N-acetylmuramate + NADP+ <=> UDP-N-acetyl-3-(1-carboxyvinyl)-D-glucosamine + NADPH + H+ (R03192, EC 1.3.1.98). Catalysed by UDP-N-acetylmuramate dehydrogenase: J2N69_21905.

NAD biosynthesis, aspartate => quinolinate => NAD (module M00115, complete in this genome)
1. L-Aspartate <=> Iminoaspartate. L-Aspartate + Oxygen <=> Iminoaspartate + Hydrogen peroxide (R00481, EC 1.4.3.16). Catalysed by L-aspartate oxidase: J2N69_20820.
2. Iminoaspartate <=> Quinolinate. Quinolinate + 2 H2O + Orthophosphate <=> Iminoaspartate + Glycerone phosphate (R04292, EC 2.5.1.72). Catalysed by quinolinate synthase: nadA (J2N69_09320).
3. Quinolinate <=> Nicotinate D-ribonucleotide. Nicotinate D-ribonucleotide + Diphosphate + CO2 <=> Quinolinate + 5-Phospho-alpha-D-ribose 1-diphosphate (R03348, EC 2.4.2.19). Catalysed by nicotinate-nucleotide pyrophosphorylase (carboxylating): nadC (J2N69_20825).
4. Nicotinate D-ribonucleotide <=> Deamino-NAD+. ATP + Nicotinate D-ribonucleotide <=> Diphosphate + Deamino-NAD+ (R03005, EC 2.7.7.18). Catalysed by nicotinate-nucleotide adenylyltransferase: nadD (J2N69_11740).
5. Deamino-NAD+ <=> NAD+. ATP + Deamino-NAD+ + Ammonia <=> AMP + Diphosphate + NAD+ (R00189, EC 6.3.1.5). Catalysed by NAD+ synthase: nadE (J2N69_32615). Alternatively: ATP + Deamino-NAD+ + L-Glutamine + H2O <=> AMP + Diphosphate + NAD+ + L-Glutamate (R00257, EC 6.3.5.1). Catalysed by NAD+ synthase (glutamine-hydrolysing): J2N69_09765.

Threonine biosynthesis, aspartate => homoserine => threonine (module M00018, complete in this genome)
1. L-Aspartate <=> 4-Phospho-L-aspartate. Reaction R00480 (J2N69_19775), as in step 1 of module M00016.
2. 4-Phospho-L-aspartate <=> L-Aspartate 4-semialdehyde. Reaction R02291 (J2N69_12175, J2N69_19780), as in step 2 of module M00016.
3. L-Aspartate 4-semialdehyde <=> L-Homoserine. L-Homoserine + NAD+ <=> L-Aspartate 4-semialdehyde + NADH + H+ (R01773, EC 1.1.1.3). Catalysed by homoserine dehydrogenase: J2N69_25385. Alternatively: L-Homoserine + NADP+ <=> L-Aspartate 4-semialdehyde + NADPH + H+ (R01775, EC 1.1.1.3). Catalysed by homoserine dehydrogenase: J2N69_25385.
4. L-Homoserine <=> O-Phospho-L-homoserine. ATP + L-Homoserine <=> ADP + O-Phospho-L-homoserine (R01771, EC 2.7.1.39). Catalysed by homoserine kinase: thrB (J2N69_25395).
5. O-Phospho-L-homoserine <=> L-Threonine. O-Phospho-L-homoserine + H2O <=> L-Threonine + Orthophosphate (R01466, EC 4.2.3.1). Catalysed by threonine synthase: J2N69_12425, thrC (J2N69_16620), J2N69_24055, thrC (J2N69_25390).

Lycopene biosynthesis, geranylgeranyl-PP => lycopene (module M00097, complete in this genome)
1. Geranylgeranyl diphosphate <=> Prephytoene diphosphate. 2 Geranylgeranyl diphosphate <=> Diphosphate + Prephytoene diphosphate (R02065, EC 2.5.1.32). Catalysed by 15-cis-phytoene synthase: J2N69_03185, hpnD (J2N69_32835).
2. Prephytoene diphosphate <=> 15-cis-Phytoene. Prephytoene diphosphate <=> Diphosphate + 15-cis-Phytoene (R04218, EC 2.5.1.32). Catalysed by 15-cis-phytoene synthase: J2N69_03185, hpnD.
3. 15-cis-Phytoene <=> 15,9'-dicis-Phytofluene. Reaction R09653. No gene is listed for this step.
4. 15,9'-dicis-Phytofluene <=> 9,15,9'-tricis-zeta-Carotene. Reaction R09654. No gene is listed for this step.
5. 9,15,9'-tricis-zeta-Carotene <=> 9,9'-dicis-zeta-Carotene. Reaction R09655. No gene is listed for this step.
6. 9,9'-dicis-zeta-Carotene <=> 7,9,9'-tricis-Neurosporene. Reaction R09656. No gene is listed for this step.
7. 7,9,9'-tricis-Neurosporene <=> 7,9,7',9'-tetracis-Lycopene. Reaction R09658. No gene is listed for this step.
8. 7,9,7',9'-tetracis-Lycopene <=> Lycopene. Reaction R07512. No gene is listed for this step.
9. From the product of step 2: 15-cis-Phytoene <=> all-trans-Phytofluene. 15-cis-Phytoene + Acceptor <=> all-trans-Phytofluene + Reduced acceptor (R09692, EC 1.3.99.28, 1.3.99.29, 1.3.99.31). Catalysed by phytoene desaturase: crtI (J2N69_03180).
10. all-trans-Phytofluene <=> all-trans-zeta-Carotene. all-trans-Phytofluene + Acceptor <=> all-trans-zeta-Carotene + Reduced acceptor (R04787, EC 1.3.99.28, 1.3.99.29, 1.3.99.31). Catalysed by phytoene desaturase: crtI.
11. all-trans-zeta-Carotene <=> all-trans-Neurosporene. all-trans-zeta-Carotene + Reduced acceptor + Oxygen <=> all-trans-Neurosporene + 2 H2O + Acceptor (R04798, EC 1.3.99.26, 1.3.99.28, 1.3.99.31). Catalysed by phytoene desaturase: crtI.
12. all-trans-Neurosporene <=> Lycopene. all-trans-Neurosporene + Reduced acceptor + Oxygen <=> Lycopene + Acceptor + 2 H2O (R04800, EC 1.3.99.26, 1.3.99.31). Catalysed by phytoene desaturase: crtI.

Purine degradation, xanthine => urea (module M00546, complete in this genome)
1. Xanthine <=> Urate. Xanthine + NAD+ + H2O <=> Urate + NADH + H+ (R02103, EC 1.17.1.4). Catalysed by xanthine dehydrogenase YagR molybdenum-binding subunit: J2N69_02390, J2N69_35220; xanthine dehydrogenase YagS FAD-binding subunit: J2N69_02395, J2N69_35225; xanthine dehydrogenase small subunit: J2N69_35465; xanthine dehydrogenase large subunit: xdhB (J2N69_35460); xanthine dehydrogenase YagT iron-sulfur-binding subunit: J2N69_02400, J2N69_35230.
2. Urate <=> 5-Hydroxyisourate. Urate + Oxygen + H2O <=> 5-Hydroxyisourate + Hydrogen peroxide (R02106, EC 1.7.3.3). Catalysed by urate oxidase: pucL (J2N69_30500).
3. 5-Hydroxyisourate <=> 5-Hydroxy-2-oxo-4-ureido-2,5-dihydro-1H-imidazole-5-carboxylate. 5-Hydroxyisourate + H2O <=> 5-Hydroxy-2-oxo-4-ureido-2,5-dihydro-1H-imidazole-5-carboxylate (R06601, EC 3.5.2.17). Catalysed by 5-hydroxyisourate hydrolase: uraH (J2N69_30495).
4. 5-Hydroxy-2-oxo-4-ureido-2,5-dihydro-1H-imidazole-5-carboxylate <=> (S)-Allantoin. 5-Hydroxy-2-oxo-4-ureido-2,5-dihydro-1H-imidazole-5-carboxylate <=> (S)-Allantoin + CO2 (R06604, EC 4.1.1.97). Catalysed by 2-oxo-4-hydroxy-4-carboxy-5-ureidoimidazoline decarboxylase: J2N69_22820, uraD (J2N69_30490).
5. (S)-Allantoin <=> Allantoate. (S)-Allantoin + H2O <=> Allantoate (R02425, EC 3.5.2.5). Catalysed by allantoinase: allB (J2N69_30755).
6. Allantoate <=> Urea. Allantoate + H2O <=> (S)-Ureidoglycolate + Urea (R02422, EC 3.5.3.4). Catalysed by allantoicase: alc (J2N69_30760).

Pyrimidine deoxyribonucleotide biosynthesis, UDP => dTTP (module M00938, complete in this genome)
1. UDP <=> dUDP. Reaction R02018 (J2N69_24790, J2N69_27715, J2N69_24785), as in step 7 of module M00053.
2. dUDP <=> dUTP. Reaction R02331 (ndk), as in step 8 of module M00053.
3. dUTP <=> dUMP. dUTP + H2O <=> dUMP + Diphosphate (R02100, EC 3.6.1.23). Catalysed by dUTP diphosphatase: dut (J2N69_28020).
4. dUMP <=> dTMP. 5,10-Methylenetetrahydrofolate + dUMP + NADPH + H+ <=> Tetrahydrofolate + dTMP + NADP+ (R06613, EC 2.1.1.148). Catalysed by thymidylate synthase (FAD): thyX (J2N69_16025), thyX (J2N69_27410).
5. dTMP <=> dTDP. ATP + dTMP <=> ADP + dTDP (R02094, EC 2.7.4.9). Catalysed by dTMP kinase: tmk (J2N69_20330).
6. dTDP <=> dTTP. ATP + dTDP <=> ADP + dTTP (R02093, EC 2.7.4.6). Catalysed by nucleoside-diphosphate kinase: ndk.

Adenine ribonucleotide degradation, AMP => Urate (module M00958, complete in this genome)
1. AMP <=> IMP. Reaction R00181. No gene is listed for this step.
2. IMP <=> Inosine. IMP + H2O <=> Inosine + Orthophosphate (R01126, EC 3.1.3.5). Catalysed by 5'-nucleotidase: J2N69_17220; 5'-nucleotidase: J2N69_13005.
3. From the substrate of step 1: AMP <=> Adenosine. AMP + H2O <=> Adenosine + Orthophosphate (R00183, EC 3.1.3.5). Catalysed by 5'-nucleotidase: J2N69_17220; 5'-nucleotidase: J2N69_13005.
4. Adenosine <=> Inosine. Adenosine + H2O <=> Inosine + Ammonia (R01560, EC 3.5.4.4). Catalysed by adenosine deaminase: J2N69_21915, J2N69_23055; purine-nucleoside/S-methyl-5'-thioadenosine phosphorylase / adenosine deaminase: pgeF (J2N69_08905).
5. Inosine <=> Hypoxanthine. Inosine + Orthophosphate <=> Hypoxanthine + alpha-D-Ribose 1-phosphate (R01863, EC 2.4.2.1). Catalysed by purine-nucleoside phosphorylase: J2N69_23140; purine-nucleoside/S-methyl-5'-thioadenosine phosphorylase / adenosine deaminase: pgeF.
6. Hypoxanthine <=> Xanthine. Hypoxanthine + NAD+ + H2O <=> Xanthine + NADH + H+ (R01768, EC 1.17.1.4). Catalysed by xanthine dehydrogenase YagR molybdenum-binding subunit: J2N69_02390, J2N69_35220; xanthine dehydrogenase YagS FAD-binding subunit: J2N69_02395, J2N69_35225; xanthine dehydrogenase small subunit: J2N69_35465; xanthine dehydrogenase large subunit: xdhB; xanthine dehydrogenase YagT iron-sulfur-binding subunit: J2N69_02400, J2N69_35230.
7. Xanthine <=> Urate. Reaction R02103 (J2N69_02390, J2N69_35220, J2N69_02395, J2N69_35225, J2N69_35465, xdhB, J2N69_02400, J2N69_35230), as in step 1 of module M00546.

Menaquinone biosynthesis, futalosine pathway (module M00930, complete in this genome)
1. Chorismate <=> 3-[(1-Carboxyvinyl)oxy]benzoate. Chorismate <=> 3-[(1-Carboxyvinyl)oxy]benzoate + H2O (R10666, EC 4.2.1.151). Catalysed by chorismate dehydratase: J2N69_21400.
2. 3-[(1-Carboxyvinyl)oxy]benzoate <=> 6-Amino-6-deoxyfutalosine. S-Adenosyl-L-methionine + 3-[(1-Carboxyvinyl)oxy]benzoate + H2O <=> 6-Amino-6-deoxyfutalosine + L-Methionine + HCO3- (R10667, EC 2.5.1.120). Catalysed by aminodeoxyfutalosine synthase: mqnE (J2N69_21285).
3. 6-Amino-6-deoxyfutalosine <=> Futalosine. 6-Amino-6-deoxyfutalosine + H2O <=> Futalosine + Ammonia (R10695, EC 3.5.4.40). Catalysed by aminodeoxyfutalosine deaminase: J2N69_27080.
4. Futalosine <=> Dehypoxanthine futalosine. Futalosine + H2O <=> Dehypoxanthine futalosine + Hypoxanthine (R08587, EC 3.2.2.26). Catalysed by futalosine hydrolase: J2N69_15985.
5. Dehypoxanthine futalosine <=> Cyclic dehypoxanthine futalosine. Dehypoxanthine futalosine + S-Adenosyl-L-methionine <=> Cyclic dehypoxanthine futalosine + 5'-Deoxyadenosine + L-Methionine (R08588, EC 1.21.98.1). Catalysed by cyclic dehypoxanthinyl futalosine synthase: mqnC (J2N69_21550).
6. Cyclic dehypoxanthine futalosine <=> 1,4-Dihydroxy-6-naphthoate. Cyclic dehypoxanthine futalosine <=> 1,4-Dihydroxy-6-naphthoate + Glycerone (R08589, EC 4.1.99.29). Catalysed by 5,8-dihydroxy-2-naphthoate synthase: J2N69_15990.

Ornithine-ammonia cycle (module M00978, complete in this genome)
1. Ammonia <=> L-Glutamine. ATP + L-Glutamate + Ammonia <=> ADP + Orthophosphate + L-Glutamine (R00253, EC 6.3.1.2). Catalysed by glutamine synthetase: J2N69_06140, glnA (J2N69_09490), J2N69_09570, J2N69_09705.
2. L-Glutamine <=> Carbamoyl phosphate. 2 ATP + L-Glutamine + HCO3- + H2O <=> 2 ADP + Orthophosphate + L-Glutamate + Carbamoyl phosphate (R00575, EC 6.3.5.5). Catalysed by carbamoyl-phosphate synthase large subunit: carB (J2N69_05440); carbamoyl-phosphate synthase small subunit: carA (J2N69_05445).
3. Carbamoyl phosphate <=> L-Citrulline. Carbamoyl phosphate + L-Ornithine <=> Orthophosphate + L-Citrulline (R01398, EC 2.1.3.3). Catalysed by ornithine carbamoyltransferase: argF (J2N69_23850).
4. L-Citrulline <=> N-(L-Arginino)succinate. ATP + L-Citrulline + L-Aspartate <=> AMP + Diphosphate + N-(L-Arginino)succinate (R01954, EC 6.3.4.5). Catalysed by argininosuccinate synthase: argG (J2N69_34635).
5. N-(L-Arginino)succinate <=> L-Arginine. N-(L-Arginino)succinate <=> Fumarate + L-Arginine (R01086, EC 4.3.2.1). Catalysed by argininosuccinate lyase: argH (J2N69_05920).
6. L-Arginine <=> CO2 + Ammonia. L-Arginine + 2 H2O <=> L-Ornithine + CO2 + 2 Ammonia (R13308, EC 3.5.3.27). Catalysed by arginine dihydrolase: J2N69_09925, J2N69_28750.

Ornithine biosynthesis, glutamate => ornithine (module M00028, complete in this genome)
1. L-Glutamate <=> N-Acetyl-L-glutamate. Acetyl-CoA + L-Glutamate <=> CoA + N-Acetyl-L-glutamate (R00259, EC 2.3.1.1). Catalysed by amino-acid N-acetyltransferase: J2N69_20850; glutamate N-acetyltransferase / amino-acid N-acetyltransferase: argJ (J2N69_05950); N-acetylglutamate synthase: J2N69_24280.
2. N-Acetyl-L-glutamate <=> N-Acetyl-L-glutamate 5-phosphate. ATP + N-Acetyl-L-glutamate <=> ADP + N-Acetyl-L-glutamate 5-phosphate (R02649, EC 2.7.2.8). Catalysed by acetylglutamate kinase: argB (J2N69_05945), argB (J2N69_34430).
3. N-Acetyl-L-glutamate 5-phosphate <=> N-Acetyl-L-glutamate 5-semialdehyde. N-Acetyl-L-glutamate 5-semialdehyde + Orthophosphate + NADP+ <=> N-Acetyl-L-glutamate 5-phosphate + NADPH + H+ (R03443, EC 1.2.1.38). Catalysed by N-acetyl-gamma-glutamyl-phosphate reductase: argC (J2N69_05955).
4. N-Acetyl-L-glutamate 5-semialdehyde <=> N-Acetylornithine. N-Acetylornithine + 2-Oxoglutarate <=> N-Acetyl-L-glutamate 5-semialdehyde + L-Glutamate (R02283, EC 2.6.1.11). Catalysed by acetylornithine/N-succinyldiaminopimelate aminotransferase: J2N69_05940.
5. N-Acetylornithine <=> L-Ornithine. N-Acetylornithine + L-Glutamate <=> L-Ornithine + N-Acetyl-L-glutamate (R02282, EC 2.3.1.35). Catalysed by glutamate N-acetyltransferase / amino-acid N-acetyltransferase: argJ.

Guanine ribonucleotide biosynthesis, IMP => GDP,GTP (module M00050, complete in this genome)
1. IMP <=> Xanthosine 5'-phosphate. IMP + NAD+ + H2O <=> Xanthosine 5'-phosphate + NADH + H+ (R01130, EC 1.1.1.205). Catalysed by IMP dehydrogenase: guaB (J2N69_22335), J2N69_22340.
2. Xanthosine 5'-phosphate <=> GMP. ATP + Xanthosine 5'-phosphate + Ammonia <=> AMP + Diphosphate + GMP (R01230, EC 6.3.5.2). Catalysed by GMP synthase (glutamine-hydrolysing): guaA (J2N69_22415). Alternatively: ATP + Xanthosine 5'-phosphate + L-Glutamine + H2O <=> AMP + Diphosphate + GMP + L-Glutamate (R01231, EC 6.3.5.2). Catalysed by GMP synthase (glutamine-hydrolysing): guaA.
3. GMP <=> GDP. ATP + GMP <=> ADP + GDP (R00332, EC 2.7.4.8). Catalysed by guanylate kinase: gmk (J2N69_05420).
4. GDP <=> GTP. ATP + GDP <=> ADP + GTP (R00330, EC 2.7.4.6). Catalysed by nucleoside-diphosphate kinase: ndk.

Pyrimidine ribonucleotide biosynthesis, UMP => UDP/UTP,CDP/CTP (module M00052, complete in this genome)
1. UMP <=> UDP. ATP + UMP <=> ADP + UDP (R00158, EC 2.7.4.22). Catalysed by uridylate kinase: pyrH (J2N69_26925).
2. UDP <=> UTP. ATP + UDP <=> ADP + UTP (R00156, EC 2.7.4.6). Catalysed by nucleoside-diphosphate kinase: ndk.
3. UTP <=> CTP. ATP + UTP + Ammonia <=> ADP + Orthophosphate + CTP (R00571, EC 6.3.4.2). Catalysed by CTP synthase: J2N69_07185. Alternatively: ATP + UTP + L-Glutamine + H2O <=> ADP + Orthophosphate + CTP + L-Glutamate (R00573, EC 6.3.4.2). Catalysed by CTP synthase: J2N69_07185.
4. CTP <=> CDP. ATP + CDP <=> ADP + CTP (R00570, EC 2.7.4.6). Catalysed by nucleoside-diphosphate kinase: ndk.

Ectoine biosynthesis, aspartate => ectoine (module M00033, complete in this genome)
1. L-Aspartate <=> 4-Phospho-L-aspartate. Reaction R00480 (J2N69_19775), as in step 1 of module M00016.
2. 4-Phospho-L-aspartate <=> L-Aspartate 4-semialdehyde. Reaction R02291 (J2N69_12175, J2N69_19780), as in step 2 of module M00016.
3. L-Aspartate 4-semialdehyde <=> L-2,4-Diaminobutanoate. L-Glutamate + L-Aspartate 4-semialdehyde <=> 2-Oxoglutarate + L-2,4-Diaminobutanoate (R06977, EC 2.6.1.76). Catalysed by diaminobutyrate-2-oxoglutarate transaminase: ectB (J2N69_07705), J2N69_27680.
